One subsystem of Path2Models BMID000000142092, a genome-scale metabolic model of Haloquadratum walsbyi (strain DSM 16854 / JCM 12705 / C23): 1 reaction and 2 genes.
The model assigns no subsystems; reactions are grouped by the KEGG pathway of their KEGG reaction, so a group may be only a fragment of its pathway. Arrows are two-way because the pipeline did not curate directions.

reaction | equation | compartment | EC | gene rule | PMID
R05976_c | Dolichyl diphosphate + MNXM9288 ⇌ Protein asparagine + MNXM9308 | intracellular | 2.4.99.18 | HQRW_RS08960 or HQRW_RS10545 | -

Genes: HQRW_RS08960, HQRW_RS10545

Subsystem: Various types of N-glycan biosynthesis